Phosphatidylethanolamine Biosynthesis PE(18:1(11Z)/20:5(5Z,8Z,11Z,14Z,17Z)) (SMP0015248, PW016120)

Organism: Homo sapiens
Category: Metabolite Pathway / Metabolic

Reactions and transport
1. Ethanolamine + Adenosine triphosphate => Adenosine diphosphate + Hydrogen Ion + O-Phosphoethanolamine; catalyst: Choline kinase alpha (CHKA); EC 2.7.1.82
2. Cytidine triphosphate + O-Phosphoethanolamine => CDP-Ethanolamine + Pyrophosphate; catalyst: Ethanolamine-phosphate cytidylyltransferase (PCYT2); EC 2.7.7.14
3. CDP-Ethanolamine + DG(18:1(11Z)/20:5(5Z,8Z,11Z,14Z,17Z)/0:0) => Cytidine monophosphate + PE(18:1(11Z)/20:5(5Z,8Z,11Z,14Z,17Z)); catalyst: Choline/ethanolaminephosphotransferase 1 (CEPT1)
4. PC(18:1(11Z)/20:5(5Z,8Z,11Z,14Z,17Z)) + L-Serine => Choline + PS(18:1(11Z)/20:5(5Z,8Z,11Z,14Z,17Z)); catalyst: Phosphatidylserine synthase 1 (PTDSS1); EC 2.7.8.-
5. PS(18:1(11Z)/20:5(5Z,8Z,11Z,14Z,17Z)) => Carbon dioxide + PE(18:1(11Z)/20:5(5Z,8Z,11Z,14Z,17Z)); catalyst: Phosphatidylserine decarboxylase proenzyme (PISD)

Linked pathways
Phosphatidylcholine Biosynthesis via PC(18:1(11Z)/20:5(5Z,8Z,11Z,14Z,17Z))

Proteins
Phosphatidylserine synthase 1 (PTDSS1, P48651); Phosphatidylserine decarboxylase proenzyme (PISD, Q9UG56); Ethanolamine-phosphate cytidylyltransferase (PCYT2, Q99447); Choline/ethanolaminephosphotransferase 1 (CEPT1, Q9Y6K0); Choline kinase alpha (CHKA, P35790)

Metabolites
Adenosine diphosphate; Adenosine triphosphate; CDP-Ethanolamine; Carbon dioxide; Choline; Cytidine monophosphate; Cytidine triphosphate; DG(18:1(11Z)/20:5(5Z,8Z,11Z,14Z,17Z)/0:0); Ethanolamine; Hydrogen Ion; L-Serine; O-Phosphoethanolamine; PC(18:1(11Z)/20:5(5Z,8Z,11Z,14Z,17Z)); PE(18:1(11Z)/20:5(5Z,8Z,11Z,14Z,17Z)); PS(18:1(11Z)/20:5(5Z,8Z,11Z,14Z,17Z)); Pyrophosphate

Summary
Phosphatidylethanolamines (PE) are a class of phospholipids that incorporate a phosphoric acid headgroup into a diacylglycerol backbone. They are the second most abundant phospholipid in eukaryotic cell membranes, and contrary to phosphatidylcholine, it is concentrated with phosphatidylserine in the cell membrane's inner leaflet. In Homo sapiens, there exist two phosphatidylethanolamine biosynthesis pathways. In the visualization, all enzymes that are dark green in colour are membrane-localized. The first pathway synthesizes phosphatidylethanolamine from ethanolamine via the Kennedy pathway. First, the cytosol-localized enzyme choline/ethanolamine kinase catalyzes the conversion of choline into phosphocholine. Second, choline-phosphate cytidylyltransferase, localized to the endoplasmic reticulum membrane, catalyzes the conversion of phosphocholine to CDP-choline. Last, choline/ethanolaminephosphotransferase catalyzes phosphatidylcholine biosynthesis from CDP-choline. It requires either magnesium or manganese ions as cofactors. Phosphatidylethanolamine is also synthesized from phosphatidylserine at the mitochondrial inner membrane by phosphatidylserine decarboxylase. Phosphatidylserine, itself, is synthesized using a base-exchange reaction with phosphatidylcholine. This reaction is catalyzed by phosphatidylserine synthase which is located in the endoplasmic reticulum membrane.

References
PMID 22791820, PMID 10893425, PMID 19915674, PMID 1618328, PMID 16554811, PMID 15489334, PMID 9083101, PMID 14702039